iCN718 strain model 470.3356: Histidine metabolism
Organism: Acinetobacter baumannii strain 470.3356
18 reactions and 28 genes.

- ATP C10H12N5O13P3 + 5-Phospho-alpha-D-ribose 1-diphosphate => Diphosphate + 1-(5-Phosphoribosyl)-ATP in the cytosol. ATP phosphoribosyltransferase (EC 2.4.2.17), encoded by ABAYE2593 or ABAYE3132.
- H2O + 1-(5-Phosphoribosyl)-ATP => H+ + Diphosphate + 1-(5-Phosphoribosyl)-AMP in the cytosol. Phosphoribosyl-ATP pyrophosphatase (EC 3.6.1.31), encoded by ABAYE3428.
- H2O + 1-(5-Phosphoribosyl)-AMP => 1-(5-Phosphoribosyl)-5-[(5-phosphoribosylamino)methylideneamino]imidazole-4-carboxamide in the cytosol. Phosphoribosyl-AMP cyclohydrolase (EC 3.5.4.19), encoded by ABAYE3428.
- 1-(5-Phosphoribosyl)-5-[(5-phosphoribosylamino)methylideneamino]imidazole-4-carboxamide => 5-[(5-phospho-1-deoxyribulos-1-ylamino)methylideneamino]-1-(5-phosphoribosyl)imidazole-4-carboxamide in the cytosol. 1-(5-phosphoribosyl)-5-[(5-phosphoribosylamino)methylideneamino)imidazole-4-carboxamide isomerase (EC 5.3.1.16), encoded by ABAYE0250.
- L-Glutamine + 5-[(5-phospho-1-deoxyribulos-1-ylamino)methylideneamino]-1-(5-phosphoribosyl)imidazole-4-carboxamide => 5-Amino-1-(5-Phospho-D-ribosyl)imidazole-4-carboxamide + D-erythro-1-(Imidazol-4-yl)glycerol 3-phosphate + L-Glutamate + H+ in the cytosol. Imidazole-glycerol-3-phosphate synthase (EC 2.4.2.-, 4.1.3.-, 4.3.2.), encoded by ABAYE0243 or ABAYE0253.
- D-erythro-1-(Imidazol-4-yl)glycerol 3-phosphate => H2O + 3-(Imidazol-4-yl)-2-oxopropyl phosphate in the cytosol. Imidazoleglycerol-phosphate dehydratase (EC 4.2.1.19), encoded by ABAYE0254.
- L-Glutamate + 3-(Imidazol-4-yl)-2-oxopropyl phosphate => 2-Oxoglutarate + L-Histidinol phosphate in the cytosol. Histidinol-phosphate transaminase (EC 2.6.1.9), encoded by ABAYE3130.
- H2O + L-Histidinol phosphate => L-Histidinol + Phosphate in the cytosol. Histidinol-phosphatase (EC 3.1.3.15), no gene assigned.
- H2O + L-Histidinol + 2 NAD+ => 3 H+ + L-Histidine + 2 NADH in the cytosol. Histidinol dehydrogenase (EC 1.1.1.23), encoded by ABAYE3131.
- S-Adenosyl-L-methionine + L-Histidine => N pai Methyl L histidine C7H11N3O2 + S-Adenosyl-L-homocysteine + H+ in the cytosol. HnRNP arginine N methyltransferase (EC 2.1.1.-), encoded by ABAYE0624 or ABAYE2481 or ABAYE2566 or ABAYE2771 or ABAYE2871.
- ATP C10H12N5O13P3 + L-Histidine + TRNA(His) => AMP C10H12N5O7P + L-Histidyl-tRNA(His) + Diphosphate in the cytosol. Histidyl-tRNA synthetase (EC 6.1.1.21), encoded by ABAYE3262.
- L-Histidine => Ammonium + Urocanate in the cytosol. Histidase r (EC 4.3.1.3), encoded by ABAYE0076.
- H2O + Urocanate => 4-Imidazolone-5-propanoate in the cytosol. Urocanase (EC 4.2.1.49), encoded by ABAYE0075.
- 4-Imidazolone-5-propanoate + H2O => N-Formimidoyl-L-glutamate + H+ in the cytosol. Imidazolonepropionase (EC 3.5.2, 3.5.2.7), encoded by ABAYE0078.
- N-Formimidoyl-L-glutamate + H2O + H+ => Formamide + L-Glutamate in the cytosol. Formimidoylglutamase (EC 3.5.3.8), encoded by ABAYE0079.
- 2 H+ + L-Histidine <=> CO2 + Histamine extracellular in the cytosol. Histidine decarboxylase (EC 4.1.1.22, 4.1.1.28), encoded by ABAYE1098.
- H2O + Imidazole-4-acetaldehyde + NAD+ => 2 H+ + Imidazole-4-acetate + NADH in the cytosol. Imidazole acetaldeyde dehydrogenase (EC 1.2.1.3), encoded by ABAYE1028 or ABAYE1460 or ABAYE2333 or ABAYE2837.
- 2 Hydantoin-propionate <=> 2 Imidazole-4-acetate + O2 in the cytosol. FBFMO, encoded by ABAYE0129 or ABAYE0435 or ABAYE2606 or ABAYE2614.

Genes: ABAYE2593, ABAYE3132, ABAYE3428, ABAYE0250, ABAYE0243, ABAYE0253, ABAYE0254, ABAYE3130, ABAYE3131, ABAYE0624, ABAYE2481, ABAYE2566, ABAYE2771, ABAYE2871, ABAYE3262, ABAYE0076, ABAYE0075, ABAYE0078, ABAYE0079, ABAYE1028, ABAYE1460, ABAYE2333, ABAYE2837, ABAYE1098, ABAYE0129, ABAYE0435, ABAYE2606, ABAYE2614